One subsystem of AGORA 1.03 Propionibacterium acidipropionici ATCC 4875, a genome-scale metabolic model of Propionibacterium acidipropionici ATCC 4875: 12 reactions and 9 genes.

1. DCMP Deaminase, EC 3.5.4.12
   dCMP + H2O + H+ ⇌ dUMP + Ammonium  (cytosol)
   Genes: g.25121.CDS.2338

2. 5-Nucleotidase (dUMP), EC 3.1.3.5, 3.1.3.89
   dUMP + H2O → Deoxyuridine + phosphate  (cytosol)
   Genes: g.25121.CDS.3084

3. dCTP aminohydrolase (dUMP-forming)
   dCTP + 2 H2O → dUMP + Ammonium + Diphosphate  (cytosol)
   Genes: g.25121.CDS.2863

4. DUTP Diphosphatase, EC 3.6.1.-, 3.6.1.23, 3.6.1.9
   dUTP + H2O → dUMP + H+ + Diphosphate  (cytosol)
   Genes: g.25121.CDS.1183 or (g.25121.CDS.3033 or g.25121.CDS.2575)

5. 5-Nucleotidase (dCMP), EC 3.1.3.5, 3.1.3.89
   dCMP + H2O → Deoxycytidine + phosphate  (cytosol)
   Genes: g.25121.CDS.3084

6. Deoxycytidine Deaminase, EC 3.5.4.5
   Deoxycytidine + H2O + H+ → Deoxyuridine + Ammonium  (cytosol)
   Genes: g.25121.CDS.2863 or g.25121.CDS.2722

7. 5-Nucleotidase (CMP), EC 3.1.3.5, 3.1.3.91
   CMP + H2O → Cytidine + phosphate  (cytosol)
   Genes: g.25121.CDS.3084

8. Cytidine Deaminase, EC 3.5.4.5
   Cytidine + H2O + H+ → Ammonium + Uridine  (cytosol)
   Genes: g.25121.CDS.2863 or g.25121.CDS.2722

9. 5-Nucleotidase (dTMP), EC 3.1.3.35, 3.1.3.5, 3.1.3.89
   dTMP + H2O → phosphate + Thymidine  (cytosol)
   Genes: g.25121.CDS.3084

10. Thymidine Phosphorylase, EC 2.4.2.2, 2.4.2.4
   phosphate + Thymidine ⇌ 2-Deoxy-D-ribose 1-phosphate + Thymine  (cytosol)
   Genes: g.25121.CDS.2094

11. P1,P4-Bis(5-nucleosyl)-tetraphosphate nucleotidohydrolase
   H2O + P1,P4-Bis(5-uridyl) tetraphosphate; UppppU ⇌ 2 H+ + UMP + UTP  (cytosol)
   Genes: g.25121.CDS.2749

12. 5-Nucleotidase (UMP), EC 3.1.3.5
   H2O + UMP → phosphate + Uridine  (cytosol)
   Genes: g.25121.CDS.3084

Subsystem: Pyrimidine catabolism